Pathway: RNA polymerase - Escherichia coli O111:H- 11128 (EHEC)
KEGG pathway eoi03020
Organism: Escherichia coli O111:H- 11128 (EHEC) (Prokaryotes > Bacteria > Enterobacteria > Escherichia)
The steps and any description are KEGG's general ones. This genome's genes are matched to them by orthology.
Class: Genetic Information Processing > Transcription

Genes:
  rpoB (ECO111_4803): RNA polymerase, beta subunit [K03043; EC 2.7.7.6]
  rpoC (ECO111_4804): RNA polymerase, beta prime subunit [K03046; EC 2.7.7.6]
  rpoA (ECO111_4116): RNA polymerase, alpha subunit [K03040; EC 2.7.7.6]
  rpoZ (ECO111_4471): RNA polymerase, omega subunit [K03060; EC 2.7.7.6]
